Path2Models BMID000000140271: Ascorbate and aldarate metabolism
Organism: Ferrimonas balearica (strain DSM 9799 / CCM 4581 / PAT)
3 reactions and 7 genes.
The model assigns no subsystems; reactions are grouped by the KEGG pathway of their KEGG reaction, so a group may be only a fragment of its pathway. Arrows are two-way because the pipeline did not curate directions.

1. 2,5-dioxopentanoate:NADP+ 5-oxidoreductase (MNXR5727_i), EC 1.2.1.-, 1.2.1.26, 1.2.1.3
   H2O + NADP(+) + 2,5-dioxopentanoate <-> 2 H(+) + 2-oxoglutarate + NADPH  (intracellular)
   Genes: exaC

2. UDP-glucose:NAD+ 6-oxidoreductase (MNXR24865_i), EC 1.1.1.22
   H2O + UDP-D-glucose(2-) + 2 NAD(+) <-> 3 H(+) + 2 NADH(2-) + UDP-alpha-D-glucuronate(3-)  (intracellular)
   Genes: FBAL_RS00770 or FBAL_RS02315 or FBAL_RS05590 or MetaCyc_GHY2_152_MONOMER or MetaCyc_GHY2_462_MONOMER or MetaCyc_GHY2_1132_MONOMER

3. D-Glucuronolactone:NAD+ oxidoreductase (MNXR31570_i), EC 1.2.1.3
   3 H(+) + NADH(2-) + D-glucarate <-> D-glucurono-6,3-lactone + 2 H2O + NAD(+)  (intracellular)
   Genes: exaC

Genes: FBAL_RS00770, FBAL_RS02315, FBAL_RS05590, MetaCyc_GHY2_152_MONOMER, MetaCyc_GHY2_462_MONOMER, MetaCyc_GHY2_1132_MONOMER, exaC